Pyrimidine metabolism in Latilactobacillus sakei
Subsystem of Lactobacillus sakei strain FBL1 (Tjmoutinho/Lactobacillus), a genome-scale metabolic model of Latilactobacillus sakei. It holds 39 reactions and 41 genes.
The model file names no subsystems; reactions are grouped by the subsystem or pathway that their identifiers have in BiGG, VMH, KEGG or MetaCyc, so a group may be only a fragment of its pathway.

1. ATP:CMP phosphotransferase, EC 2.7.4.14, 2.7.4.25
   ATP + CMP + H+ ⇌ ADP + CDP  (cytosol)
   Genes: 1599_._19_._peg_._91

2. 2'-Deoxycytidine diphosphate:oxidized-thioredoxin 2'-oxidoreductase, EC 1.17.4.1
   CDP + trdrd → H2O + dCDP + trdox  (cytosol)
   Genes: (1599_._19_._peg_._1136 or 1599_._19_._peg_._545) and (1599_._19_._peg_._1137 or 1599_._19_._peg_._174) and (1599_._19_._peg_._1138 or 1599_._19_._peg_._1139 or 1599_._19_._peg_._175)

3. ATP:dCMP phosphotransferase, EC 2.7.4.14, 2.7.4.25
   ATP + H+ + dCMP ⇌ ADP + dCDP  (cytosol)
   Genes: 1599_._19_._peg_._91

4. NADPH:oxidized-thioredoxin oxidoreductase, EC 1.6.4.5, 1.8.1.9
   NADPH + H+ + trdox ⇌ NADP + trdrd  (cytosol)
   Genes: 1599_._19_._peg_._1082 or 1599_._19_._peg_._1114 or 1599_._19_._peg_._1676

5. 2'-Deoxyuridine 5'-triphosphate:oxydized-thioredoxin 2'-oxidoreductase, EC 1.17.4.2
   CTP + trdrd → H2O + dCTP + trdox  (cytosol)
   Genes: 1599_._19_._peg_._1913

6. 2'-Deoxyuridine 5'-triphosphate:oxydized-thioredoxin 2'-oxidoreductase, EC 1.17.4.2
   UTP + trdrd → H2O + dUTP + trdox  (cytosol)
   Genes: 1599_._19_._peg_._1913

7. dUTP nucleotidohydrolase, EC 3.6.1.19, 3.6.1.23
   H2O + dUTP → PPi + 2 H+ + dUMP  (cytosol)
   Genes: 1599_._19_._peg_._1404 or 1599_._19_._peg_._1931

8. ATP:deoxyuridine 5'-phosphotransferase, EC 2.7.1.21
   ATP + Deoxyuridine ⇌ ADP + H+ + dUMP  (cytosol)
   Genes: 1599_._19_._peg_._835

9. ATP:dUMP phosphotransferase, EC 2.7.4.4, 2.7.4.9
   ATP + H+ + dUMP ⇌ ADP + dUDP  (cytosol)
   Genes: 1599_._19_._peg_._1505

10. 5,10-Methylenetetrahydrofolate:dUMP C-methyltransferase, EC 2.1.1.45
   5-10-Methylenetetrahydrofolate + dUMP → dTMP + Dihydrofolate  (cytosol)
   Genes: 1599_._19_._peg_._105

11. ATP:thymidine 5'-phosphotransferase, EC 2.7.1.21
   ATP + Thymidine ⇌ ADP + H+ + dTMP  (cytosol)
   Genes: 1599_._19_._peg_._835

12. ATP:dTMP phosphotransferase, EC 2.7.4.12, 2.7.4.13, 2.7.4.9
   ATP + H+ + dTMP ⇌ ADP + dTDP  (cytosol)
   Genes: 1599_._19_._peg_._1802

13. 2'-Deoxyuridine 5'-diphosphate:oxidized-thioredoxin 2'-oxidoreductase, EC 1.17.4.1
   UDP + trdrd → H2O + dUDP + trdox  (cytosol)
   Genes: (1599_._19_._peg_._1136 or 1599_._19_._peg_._545) and (1599_._19_._peg_._1137 or 1599_._19_._peg_._174) and (1599_._19_._peg_._1138 or 1599_._19_._peg_._1139 or 1599_._19_._peg_._175)

14. dCMP aminohydrolase, EC 3.5.4.12
   H2O + H+ + dCMP → NH3 + dUMP  (cytosol)
   Genes: 1599_._19_._peg_._38

15. (S)-Dihydroorotate amidohydrolase, EC 3.5.2.3
   H2O + S-Dihydroorotate ⇌ H+ + N-Carbamoyl-L-aspartate  (cytosol)
   Genes: 1599_._19_._peg_._162

16. ITP:cytidine 5'-phosphotransferase, EC 2.7.1.48
   ITP + Cytidine ⇌ CMP + H+ + IDP  (cytosol)
   Genes: 1599_._19_._peg_._91

17. ITP:uridine 5'-phosphotransferase, EC 2.7.1.48
   ITP + Uridine ⇌ H+ + IDP + UMP  (cytosol)
   Genes: 1599_._19_._peg_._650

18. GTP:uridine 5'-phosphotransferase, EC 2.7.1.48
   GTP + Uridine ⇌ GDP + H+ + UMP  (cytosol)
   Genes: 1599_._19_._peg_._650

19. ATP:UMP phosphotransferase, EC 2.7.4.14, 2.7.4.22, 2.7.4.4
   ATP + H+ + UMP ⇌ ADP + UDP  (cytosol)
   Genes: 1599_._19_._peg_._758 or 1599_._19_._peg_._1505

20. ATP:uridine 5'-phosphotransferase, EC 2.7.1.48
   ATP + Uridine ⇌ ADP + H+ + UMP  (cytosol)
   Genes: 1599_._19_._peg_._650

21. GTP:cytidine 5'-phosphotransferase, EC 2.7.1.-, 2.7.1.48
   GTP + Cytidine ⇌ GDP + CMP + H+  (cytosol)
   Genes: 1599_._19_._peg_._650

22. UTP:L-glutamine amido-ligase (ADP-forming), EC 6.3.4.2
   H2O + ATP + L-Glutamine + UTP → ADP + Phosphate + L-Glutamate + CTP + 2 H+  (cytosol)
   Genes: 1599_._19_._peg_._1351

23. UTP:ammonia ligase(ADP-forming), EC 6.3.4.2
   ATP + NH3 + UTP ⇌ ADP + Phosphate + CTP + 2 H+  (cytosol)
   Genes: 1599_._19_._peg_._1351

24. 5-Methylcytosine aminohydrolase, EC 3.5.4.1
   H2O + H+ + 5-Methylcytosine → NH3 + Thymine  (cytosol)
   Genes: 1599_._19_._peg_._967

25. hydrogen-carbonate:L-glutamine amido-ligase (ADP-forming, carbamate-phosphorylating), EC 6.3.5.5
   H2O + 2 ATP + L-Glutamine + H2CO3 → 2 ADP + Phosphate + L-Glutamate + 2 H+ + Carbamoylphosphate  (cytosol)
   Genes: 1599_._19_._peg_._160 and 1599_._19_._peg_._161

26. Carbamoyl-phosphate:L-aspartate carbamoyltransferase, EC 2.1.3.2
   L-Aspartate + Carbamoylphosphate → Phosphate + H+ + N-Carbamoyl-L-aspartate  (cytosol)
   Genes: 1599_._19_._peg_._163

27. ATP:cytidine 5'-phosphotransferase, EC 2.7.1.-, 2.7.1.213, 2.7.1.48
   ATP + Cytidine ⇌ ADP + CMP + H+  (cytosol)
   Genes: 1599_._19_._peg_._650

28. UTP:cytidine 5'-phosphotransferase, EC 2.7.1.48
   UTP + Cytidine ⇌ UDP + CMP + H+  (cytosol)
   Genes: 1599_._19_._peg_._650

29. Deoxycytidine aminohydrolase, EC 3.5.4.14, 3.5.4.5
   H2O + H+ + Deoxycytidine → NH3 + Deoxyuridine  (cytosol)
   Genes: 1599_._19_._peg_._1514

30. deoxyuridine:orthophosphate 2-deoxy-D-ribosyltransferase, EC 2.4.2.1, 2.4.2.23, 2.4.2.3
   Phosphate + Deoxyuridine ⇌ Uracil + deoxyribose-1-phosphate  (cytosol)
   Genes: 1599_._19_._peg_._315 or 1599_._19_._peg_._311

31. uracil hydro-lyase (adding D-ribose 5-phosphate;pseudouridine-5'-phosphate-forming), EC 3.2.-.-, 4.2.1.70
   Uracil + ribose-5-phosphate → H2O + Pseudouridine 5'-phosphate  (cytosol)
   Genes: (1599_._19_._peg_._1568 or 1599_._19_._peg_._166 or 1599_._19_._peg_._870) and 1599_._19_._peg_._1941 and 1599_._19_._peg_._84

32. UMP:diphosphate phospho-alpha-D-ribosyltransferase, EC 2.4.2.9
   Uracil + PRPP → PPi + H+ + UMP  (cytosol)
   Genes: 1599_._19_._peg_._165 and 1599_._19_._peg_._830

33. Uridine:phosphate alpha-D-ribosyltransferase, EC 2.4.2.2, 2.4.2.3
   Phosphate + Uridine ⇌ Uracil + Ribose 1-phosphate  (cytosol)
   Genes: 1599_._19_._peg_._311

34. Cytidine:orthophosphate alpha-D-ribosyltransferase, EC 2.4.2.2
   Phosphate + Cytidine ⇌ Cytosine + Ribose 1-phosphate  (cytosol)
   Genes: 1599_._19_._peg_._311

35. Cytosine aminohydrolase, EC 3.5.4.1
   H2O + H+ + Cytosine → NH3 + Uracil  (cytosol)
   Genes: 1599_._19_._peg_._967

36. (S)-dihydroorotate:fumarate oxidoreductase, EC 1.3.3.1, 1.3.98.1
   O2 + S-Dihydroorotate → H2O2 + Orotate  (cytosol)
   Genes: 1599_._19_._peg_._1016

37. Orotidine-5'-phosphate:diphosphate phospho-alpha-D-ribosyl-transferase, EC 2.4.2.10
   PRPP + Orotate → PPi + H+ + Orotidylic acid  (cytosol)
   Genes: 1599_._19_._peg_._156 or 1599_._19_._peg_._1529

38. orotidine-5'-phosphate carboxy-lyase (UMP-forming), EC 4.1.1.23
   H+ + Orotidylic acid → CO2 + UMP  (cytosol)
   Genes: 1599_._19_._peg_._157

39. Cytidine aminohydrolase, EC 3.5.4.5
   H2O + H+ + Cytidine → NH3 + Uridine  (cytosol)
   Genes: 1599_._19_._peg_._1514